Fatty acid elongation in Saccharomyces cerevisiae S288C
Subsystem of Saccharomyces cerevisiae S288c (tkn-tub/bioelectrodynamics), a genome-scale metabolic model of Saccharomyces cerevisiae S288C. It holds 12 reactions.
The model file names no subsystems; reactions are grouped by the subsystem or pathway that their identifiers have in BiGG, VMH, KEGG or MetaCyc, so a group may be only a fragment of its pathway.

1. fatty acyl CoA synthase n C80CoA lumped reaction
   Acetyl CoA + 9 H + 3 Malonyl CoA + 6 Nicotinamide adenine dinucleotide phosphate reduced -> 3 CO2 + 3 CoA + 3 H2O + 6 NADP+ + Octanoyl CoA n C80CoA  (AUXOS)

2. fatty acyl CoA synthase n C100CoA
   3 H + Malonyl CoA + 2 Nicotinamide adenine dinucleotide phosphate reduced + Octanoyl CoA n C80CoA -> CO2 + CoA + Decanoyl CoA n C100CoA + H2O + 2 NADP+  (AUXOS)

3. fatty acyl CoA synthase n C120CoA
   Decanoyl CoA n C100CoA + 3 H + Malonyl CoA + 2 Nicotinamide adenine dinucleotide phosphate reduced -> CO2 + CoA + Dodecanoyl CoA n C120CoA + H2O + 2 NADP+  (AUXOS)

4. fatty acyl CoA synthase n C140CoA
   Dodecanoyl CoA n C120CoA + 3 H + Malonyl CoA + 2 Nicotinamide adenine dinucleotide phosphate reduced -> CO2 + CoA + H2O + 2 NADP+ + Tetradecanoyl CoA n C140CoA  (AUXOS)

5. fatty acyl CoA synthase n C160CoA
   3 H + Malonyl CoA + 2 Nicotinamide adenine dinucleotide phosphate reduced + Tetradecanoyl CoA n C140CoA -> CO2 + CoA + H2O + 2 NADP+ + Palmitoyl CoA n C160CoA  (AUXOS)

6. fatty acyl CoA synthase n C180CoA
   3 H + Malonyl CoA + 2 Nicotinamide adenine dinucleotide phosphate reduced + Palmitoyl CoA n C160CoA -> CO2 + CoA + H2O + 2 NADP+ + Stearoyl CoA n C180CoA  (AUXOS)

7. fatty acyl CoA synthase n C80CoA lumped reaction
   Acetyl CoA + 9 H + 3 Malonyl CoA + 6 Nicotinamide adenine dinucleotide phosphate reduced -> 3 CO2 + 3 CoA + 3 H2O + 6 NADP+ + Octanoyl CoA n C80CoA  (PROTS)

8. fatty acyl CoA synthase n C100CoA
   3 H + Malonyl CoA + 2 Nicotinamide adenine dinucleotide phosphate reduced + Octanoyl CoA n C80CoA -> CO2 + CoA + Decanoyl CoA n C100CoA + H2O + 2 NADP+  (PROTS)

9. fatty acyl CoA synthase n C120CoA
   Decanoyl CoA n C100CoA + 3 H + Malonyl CoA + 2 Nicotinamide adenine dinucleotide phosphate reduced -> CO2 + CoA + Dodecanoyl CoA n C120CoA + H2O + 2 NADP+  (PROTS)

10. fatty acyl CoA synthase n C140CoA
   Dodecanoyl CoA n C120CoA + 3 H + Malonyl CoA + 2 Nicotinamide adenine dinucleotide phosphate reduced -> CO2 + CoA + H2O + 2 NADP+ + Tetradecanoyl CoA n C140CoA  (PROTS)

11. fatty acyl CoA synthase n C160CoA
   3 H + Malonyl CoA + 2 Nicotinamide adenine dinucleotide phosphate reduced + Tetradecanoyl CoA n C140CoA -> CO2 + CoA + H2O + 2 NADP+ + Palmitoyl CoA n C160CoA  (PROTS)

12. fatty acyl CoA synthase n C180CoA
   3 H + Malonyl CoA + 2 Nicotinamide adenine dinucleotide phosphate reduced + Palmitoyl CoA n C160CoA -> CO2 + CoA + H2O + 2 NADP+ + Stearoyl CoA n C180CoA  (PROTS)